Drug metabolism - other enzymes in Weeksella virosa (strain ATCC 43766 / DSM 16922 / JCM 21250 / NBRC 16016 / NCTC 11634 / CL345/78)
Subsystem of Path2Models BMID000000140439, a genome-scale metabolic model of Weeksella virosa (strain ATCC 43766 / DSM 16922 / JCM 21250 / NBRC 16016 / NCTC 11634 / CL345/78). It holds 1 reaction and 1 gene.
The model assigns no subsystems; reactions are grouped by the KEGG pathway of their KEGG reaction, so a group may be only a fragment of its pathway. Arrows are two-way because the pipeline did not curate directions.

reaction | equation | compartment | EC | gene rule | PMID
S-Adenosyl-L-methionine:thiopurine S-methyltransferase | H(+) + 6-methylthiopurine + S-adenosyl-L-homocysteine <-> purine-6-thiol + S-adenosyl-L-methionine | intracellular | 2.1.1.67 | MetaCyc_GHXX_1804_MONOMER | -